Phosphatidylcholine Biosynthesis PC(20:0/14:1(9Z)) (PW151865)

Organism: Bos taurus
Category: Metabolic
Propagated by homology from PW015435

Description:
Phosphatidylcholines (PC) are a class of phospholipids that incorporate a phosphocholine headgroup into a diacylglycerol backbone. They are the most abundant phospholipid in eukaryotic cell membranes and has both structural and signalling roles. In eukaryotes, there exist two phosphatidylcholine biosynthesis pathways: the Kennedy pathway and the methylation pathway. The Kennedy pathway begins with the direct phosphorylation of free choline into phosphocholine followed by conversion into CDP-choline and subsequently phosphatidylcholine. It is the major synthesis route in animals. The methylation pathway involves the 3 successive methylations of phosphatidylethanolamine to form phosphatidylcholine. The first reaction of the Kennedy pathway involves the cytosol-localized enzyme choline/ethanolamine kinase catalyzing the conversion of choline into phosphocholine. Second, choline-phosphate cytidylyltransferase, localized to the endoplasmic reticulum membrane, catalyzes the conversion of phosphocholine to CDP-choline. Last, choline/ethanolaminephosphotransferase catalyzes phosphatidylcholine biosynthesis from CDP-choline. It requires either magnesium or manganese ions as cofactors. A parallel Kennedy pathway forms phosphatidylethanolamine from ethanolamine - the only difference being a different enzyme, ethanolamine-phosphate cytidylyltransferase, catalyzing the second step. Phosphatidylethanolamine is also synthesized from phosphatidylserine in the mitochondrial membrane by phosphatidylserine decarboxylase. Phosphatidylethanolamine funnels into the methylation pathway in which phosphatidylethanolamine N-methyltransferase (PEMT) then catalyzes three sequential N-methylation steps to convert phosphatidylethanolamine to phosphatidylcholine. PEMT uses S-adenosyl-L-methionine as a methyl donor.

Reactions among these elements:
1. Ethanolamine + Adenosine triphosphate => O-Phosphoethanolamine + Adenosine diphosphate + Hydrogen Ion; catalysed by Choline/ethanolamine kinase
2. Cytidine triphosphate + O-Phosphoethanolamine => Pyrophosphate + CDP-ethanolamine; catalysed by Ethanolamine-phosphate cytidylyltransferase (PCYT2)
3. CDP-ethanolamine + DG(20:0/14:1(9Z)/0:0) => Cytidine monophosphate + PE(20:0/14:1(9Z)); catalysed by Choline/ethanolaminephosphotransferase
4. S-Adenosylmethionine + PE(20:0/14:1(9Z)) => S-Adenosylhomocysteine + PE-NMe(20:0/14:1(9Z)); catalysed by Phosphatidylethanolamine N-methyltransferase
5. PE-NMe(20:0/14:1(9Z)) + S-Adenosylmethionine => PE-NMe2(20:0/14:1(9Z)) + S-Adenosylhomocysteine; catalysed by Phosphatidylethanolamine N-methyltransferase
6. S-Adenosylmethionine + PE-NMe2(20:0/14:1(9Z)) => S-Adenosylhomocysteine + PC(20:0/14:1(9Z)); catalysed by Phosphatidylethanolamine N-methyltransferase
7. Choline + Adenosine triphosphate => Phosphorylcholine + Adenosine diphosphate; catalysed by Choline/ethanolamine kinase
8. Phosphorylcholine + Cytidine triphosphate + Hydrogen Ion => CDP-Choline + Pyrophosphate; catalysed by Choline-phosphate cytidylyltransferase (PCYT2)
9. CDP-Choline + DG(20:0/14:1(9Z)/0:0) => Cytidine monophosphate + Hydrogen Ion + PC(20:0/14:1(9Z)); catalysed by Choline/ethanolaminephosphotransferase
10. Phosphorylcholine => CDP-Choline; catalysed by Choline-phosphate cytidylyltransferase A (PCYT2)
11. PS(20:0/14:1(9Z)) => PE(20:0/14:1(9Z)) + Carbon dioxide; catalysed by Phosphatidylserine decarboxylase

Proteins:
Ethanolamine-phosphate cytidylyltransferase (PCYT2, Q5EA75); Phosphatidylethanolamine N-methyltransferase (PEMT, Q7YRH6); Choline-phosphate cytidylyltransferase; Choline/ethanolamine kinase; Choline/EthanolaminePhosphoTransferase

Genes in the diagram:
CHKA, CHPT1

Metabolites:
Adenosine diphosphate; Adenosine triphosphate; Carbon dioxide; CDP-Choline; CDP-ethanolamine; Choline; Cytidine monophosphate; Cytidine triphosphate; DG(20:0/14:1(9Z)/0:0); Ethanolamine; Hydrogen Ion; O-Phosphoethanolamine; PC(20:0/14:1(9Z)); PE(20:0/14:1(9Z)); PE-NMe(20:0/14:1(9Z)); PE-NMe2(20:0/14:1(9Z)); Phosphorylcholine; PS(20:0/14:1(9Z)); Pyrophosphate; S-Adenosylhomocysteine; S-Adenosylmethionine